One subsystem of Model_iJB785 (dwelkie/iJB785-Matlab-2016-PNAS), a genome-scale metabolic model of Synechococcus elongatus PCC 7942 = FACHB-805: 20 reactions and 19 genes.

reaction | equation | compartment | EC | gene rule | PMID
Tyrosine transaminase | L-Tyrosine + 2-Oxoglutarate <-> L-Glutamate + 3-(4-Hydroxyphenyl)pyruvate | cytosol | 2.6.1.1, 2.6.1.5, 2.6.1.57 | Synpcc7942_2545 | -
Phenylalanine transaminase | L-Phenylalanine + 2-Oxoglutarate <-> Phenylpyruvate + L-Glutamate | cytosol | 2.6.1.1, 2.6.1.5, 2.6.1.57 | Synpcc7942_1030 | -
3-deoxy-D-arabino-heptulosonate 7-phosphate synthetase | Phosphoenolpyruvate + H2O + D-Erythrose 4-phosphate -> Orthophosphate + 2-Dehydro-3-deoxy-D-arabino-heptonate 7-phosphate | cytosol | 2.5.1.54 | Synpcc7942_2501 | -
3-dehydroquinate synthase | 2-Dehydro-3-deoxy-D-arabino-heptonate 7-phosphate -> Orthophosphate + 3-Dehydroquinate | cytosol | 4.2.3.4 | Synpcc7942_0525 | -
3-dehydroquinate dehydratase, irreversible | 3-Dehydroquinate <-> H2O + 3-Dehydroshikimate | cytosol | 4.2.1.10 | Synpcc7942_0915 | -
Shikimate dehydrogenase | H+ + 3-Dehydroshikimate + NADPH <-> NADP+ + Shikimate | cytosol | 1.1.1.25, 1.1.1.282 | Synpcc7942_2467 | -
Shikimate kinase | ATP + Shikimate -> ADP + H+ + Shikimate 3-phosphate | cytosol | 2.7.1.71 | Synpcc7942_0894 | -
3-phosphoshikimate 1-carboxyvinyltransferase | Phosphoenolpyruvate + Shikimate 3-phosphate <-> Orthophosphate + 5-O-(1-Carboxyvinyl)-3-phosphoshikimate | cytosol | 2.5.1.19 | Synpcc7942_0232 | -
Chorismate synthase | 5-O-(1-Carboxyvinyl)-3-phosphoshikimate -> Orthophosphate + Chorismate | cytosol | 4.2.3.5 | Synpcc7942_0212 | -
Anthranilate synthase | L-Glutamine + Chorismate -> Anthranilate + Pyruvate + H+ + L-Glutamate | cytosol | 4.1.3.27 | Synpcc7942_0400 and Synpcc7942_1003 | -
Anthranilate phosphoribosyltransferase | Anthranilate + 5-Phospho-alpha-D-ribose 1-diphosphate -> Diphosphate + N-(5-Phospho-D-ribosyl)anthranilate | cytosol | 2.4.2.18 | Synpcc7942_2123 | -
Phosphoribosylanthranilate isomerase (irreversible) | N-(5-Phospho-D-ribosyl)anthranilate -> 1-(2-Carboxyphenylamino)-1-deoxy-D-ribulose 5-phosphate | cytosol | 5.3.1.24 | Synpcc7942_0408 | -
Indole-3-glycerol-phosphate synthase | 1-(2-Carboxyphenylamino)-1-deoxy-D-ribulose 5-phosphate + H+ -> CO2 + H2O + Indoleglycerol phosphate | cytosol | 4.1.1.48 | Synpcc7942_1197 | -
Tryptophan synthase (indoleglycerol phosphate) | L-Serine + Indoleglycerol phosphate -> H2O + D-Glyceraldehyde 3-phosphate + L-Tryptophan | cytosol | 4.2.1.20 | Synpcc7942_0411 and Synpcc7942_2143 | -
Tryptophan synthase (indoleglycerol phosphate) | Indoleglycerol phosphate -> D-Glyceraldehyde 3-phosphate + Indole | cytosol | 4.1.2.8, 4.2.1.20 | Synpcc7942_0411 and Synpcc7942_2143 | -
Tryptophan synthase (indole) | L-Serine + Indole -> H2O + L-Tryptophan | cytosol | 4.2.1.122, 4.2.1.20 | Synpcc7942_0411 and Synpcc7942_2143 | -
Chorismate mutase | Chorismate <-> Prephenate | cytosol | 5.4.99.5 | Synpcc7942_1915 | -
Prephenate dehydrogenase | NAD+ + Prephenate -> CO2 + NADH + 3-(4-Hydroxyphenyl)pyruvate | cytosol | 1.3.1.12 | Synpcc7942_0660 | -
Prephenate dehydratase | H+ + Prephenate -> Phenylpyruvate + CO2 + H2O | cytosol | 4.2.1.51, 4.2.1.91 | Synpcc7942_0881 | -
Anthranilate synthase | Chorismate + ammonium ion -> Anthranilate + Pyruvate + H2O + H+ | cytosol | 4.1.3.27 | Synpcc7942_0400 and Synpcc7942_1003 | -

Subsystem: Amino acid metabolism: Phenylalanine, Tyrosine, Tryptophan biosynthesis